Reactions with no subsystem in Gardnerella vaginalis
Subsystem of 2702.434 (emmamglass/bacterialvaginosis_interactions), a genome-scale metabolic model of Gardnerella vaginalis. It holds 92 reactions and 52 genes.
The model names genes by KEGG entries, such as noa:BKM31_32915. These are probably homologs, not this organism's own genes.

1. Cyanoglycoside glucohydrolase (rxn32425_c), EC 3.2.1.21
   Cyanoglycoside + H2O ⇌ Cyanohydrin + D-Glucose  (cytosol)
   Genes: noa:BKM31_32915 or now:GBF35_11770

2. B-Galactosidase (rxn29965_c), EC 3.2.1.108, 3.2.1.23
   D-Glucose + Galactose → LACT + H2O  (cytosol)
   Genes: lrs:PX52LOC_03356 or gvg:HMPREF0421_21247 or tit:Thit_0052 or alus:STSP2_02529 or gvh:HMPREF9231_1385

3. Os03g0599800 protein (rxn21936_c), EC 5.4.99.30
   UDP-L-arabinofuranose ⇌ UDP-L-arabinose  (cytosol)
   Genes: gvg:HMPREF0421_20414 or lacy:A4V08_23345

4. Alpha-Amylase, Amy3, Putative / 1,4-Alpha-D-Glucan Glucanohydrolase, Putative (rxn31228_c), EC 3.2.1.1
   Starch ⇌ Dextrin  (cytosol)
   Genes: gvh:HMPREF9231_0972 or gvg:HMPREF0421_20243

5. Udp Glucose Nad 6 Oxidoreductase (rxn31394_c)
   NAD + UDP-glucose + H2O → NADH + UDPglucuronate + 4 H+  (cytosol)
   Genes: sst:SSUST3_0748

6. Monocarboxylic acid amide amidohydrolase (rxn06522_c), EC 3.5.1.4
   Monocarboxylic acid amide + H2O ⇌ Carboxylic acid + NH3  (cytosol)
   Genes: lagg:B0E33_10030 or vei:Veis_0353

7. R05617_c (rxn31476_c)
   14 Farnesylfarnesylgeraniol + 37 1-4-Dihydroxy-2-naphthoate ⇌ 47 2dmmq7 + 27 CO2 + 14 PPi + 135 H+  (cytosol)
   Genes: gvh:HMPREF9231_0993

8. Pled (rxn26310_c), EC 2.7.7.65
   2 GTP ⇌ cdiGMP + 2 PPi + 2 H+  (cytosol)
   Genes: mbu:Mbur_1899 or gba:J421_2715 or bmx:BMS_2753 or cap:CLDAP_13880 or pcay:FRD00_28285 or bsed:DN745_08300

9. Fructokinase (rxn33497_c), EC 2.7.1.1, 2.7.1.4
   ATP + D-Fructose ⇌ D-fructose-6-phosphate + ADP + H+  (cytosol)
   Genes: gvh:HMPREF9231_0350

10. CTP:D-fructose-6-phosphate 1-phosphotransferase (rxn00554_c), EC 2.7.1.11
   CTP + D-fructose-6-phosphate ⇌ H+ + CDP + D-fructose-1,6-bisphosphate  (cytosol)

11. ATP:adenylylsulfate 3'-phosphotransferase (rxn03372_c), EC 2.7.1.25
   Adenylylselenate + ATP ⇌ 3'-Phosphoadenylylselenate + ADP + H+  (cytosol)
   Genes: pmob:HG718_01310 or abq:ABAZ39_06030 or rpd:RPD_1153 or gak:X907_0578 or azt:TSH58p_03810 or rpe:RPE_1761

12. R04940 (rxn33388_c)
   NADPH + 3'-Phosphoadenylylselenate ⇌ NADP + Adenosine 3-5-bisphosphate + H+ + Selenite  (cytosol)

13. 3'(2'),5'-BISPHOSPHATE-NUCLEOTIDASE-RXN (rxn32810_c), EC 3.1.3.7
   Adenosine 3-5-bisphosphate + H2O → Phosphate + AMP  (cytosol)
   Genes: gvg:HMPREF0421_20492 or dal:Dalk_2742 or kst:KSMBR1_2007

14. Hydrogen selenide:NADP+ oxidoreductase (rxn06418_c), EC 1.8.1.2
   3 H2O + 3 NADPH + Selenide ⇌ 3 NADP + 10 H+ + Selenite  (cytosol)

15. Hydrogen-sulfide:ferredoxin oxidoreductase (rxn11987_c), EC 1.8.7.1
   3 H2O + Selenide + 6 Oxidizedferredoxin ⇌ 7 H+ + Selenite + 6 Reducedferredoxin  (cytosol)

16. O3-Acetyl-L-serine acetate-lyase (adding hydrogen sulfide) (rxn33241_c), EC 2.5.1.47, 2.5.1.49
   H2S2O3 + O-Acetyl-L-serine + trdrd ⇌ Acetate + Sulfite + L-Cysteine + H+ + trdox  (cytosol)
   Genes: pfla:Pflav_073950 or gvg:HMPREF0421_21031

17. Citrate Oxaloacetate-Lyase (Forming Acetate From The Pro-S Carboxymethyl Group Of Citrate) (rxn00265_c), EC 4.1.3.6
   Citrate ⇌ Acetate + Oxaloacetate  (cytosol)

18. Hydrogen Sulfide Nadp Oxidoreductase (rxn31408_c)
   3 H2O + NADP + H2S ⇌ NADPH + 5 H+ + Sulfite  (cytosol)

19. Amp,Sulfite:Thioredoxin-Disulfide Oxidoreductase(Adenosine-5'-Phosphosulfate-Forming) (rxn05256_c), EC 1.8.4.10
   APS + trdrd ⇌ AMP + H+ + Sulfite + trdox  (cytosol)

20. biotin synthase (ala-L producing) (rxn10089_c)
   Dethiobiotin + L-Cysteine → L-Alanine + 2 H+ + BIOT  (cytosol)

21. N-Acetylmuramoyl-Ala amidohydrolase (rxn02875_c), EC 3.5.1.28
   N-Acetylmuramoyl-Ala + H2O ⇌ N-Acetyl-D-muramoate + L-Alanine  (cytosol)
   Genes: mcu:HMPREF0573_11206 or aur:HMPREF9243_1865 or lagl:BEN83_03485 or aft:BBF96_05200 or cth:Cthe_0605

22. aminopeptidase (ala-leu) (rxn30240_c)
   L-ala-L-leu + H2O ⇌ L-Alanine + L-Leucine  (cytosol)

23. aminopeptidase (met-ala) (rxn30247_c)
   L-met-L-ala + H2O ⇌ L-Alanine + L-Methionine  (cytosol)

24. Protein biosynthesis (protein_rxn)
   0.05 L-Histidine + 0.05 L-Tryptophan + 0.5 L-Alanine + 0.25 L-Arginine + 0.5 L-Asparagine + 0.5 L-Aspartate + 0.05 L-Cysteine + 0.25 L-Glutamine + 0.5 L-Glutamate + 0.5 Glycine + 0.5 L-Isoleucine + 0.5 L-Leucine + 0.5 L-Lysine + 0.25 L-Methionine + 0.5 L-Phenylalanine + 0.25 L-Proline + 0.5 L-Serine + 0.5 L-Threonine + 0.25 L-Tyrosine + 0.5 L-Valine + H2O + 20 ATP → Protein biosynthesis + 20 ADP + 20 Phosphate  (cytosol)

25. Biomass Reaction (biomass_GmPos)
   0.4 Protein biosynthesis + 0.15 RNA transcription + 0.05 DNA replication + 0.05 Lipid + 0.2 Cell Wall polymer + 0.2 Cofactor Pool + 20 H2O + 20 ATP → Biomass + 20 ADP + 20 Phosphate  (cytosol)

26. aminopeptidase (ala-his) (rxn30239_c)
   L-ala-L-his + H2O ⇌ L-Alanine + L-Histidine  (cytosol)

27. Ornithine Ketoacid Aminotransferase (rxn38907_c), EC 2.6.1.13
   Pyruvate + Ornithine ⇌ L-Alanine + L-Glutamate5-semialdehyde  (cytosol)

28. aminopeptidase (ala-gln) (rxn30241_c)
   L-ala-L-gln + H2O ⇌ L-Alanine + L-Glutamine  (cytosol)

29. para-aminobenzoate synthetase component II (rxn11258_c)
   L-Glutamine + Chorismate → ABEE + Pyruvate + L-Glutamate + H+  (cytosol)

30. (S)-2-Acetolactate pyruvate-lyase (carboxylating) (rxn34626_c), EC 2.2.1.6
   2-Hydroxyethyl-ThPP + Pyruvate ⇌ (2S)-2-hydroxy-2-methyl-3-oxobutanoate + TPP  (cytosol)
   Genes: gvh:HMPREF9231_0674

31. (S)-2-Aceto-2-hydroxybutanoate pyruvate-lyase (carboxylating) (rxn31792_c), EC 2.2.1.6
   2-Oxobutyrate + 2-Hydroxyethyl-ThPP ⇌ 2-Aceto-2-hydroxybutanoate + TPP  (cytosol)
   Genes: gvh:HMPREF9231_0674

32. 2-Acetolactate pyruvate-lyase (carboxylating) (rxn33391_c), EC 2.2.1.6
   Pyruvate + 2-Hydroxyethyl-ThPP ⇌ TPP + ALCTT  (cytosol)
   Genes: gvh:HMPREF9231_0674

33. Pyruvate Oxidase (2) (rxn10878_c)
   H2O + 1.5 O2 + Phosphate + Pyruvate + H+ ⇌ CO2 + 2 H2O2 + Acetylphosphate  (cytosol)

34. Cofactor Pool (cofactor_rxn)
   0.005 Ca2+ + 0.005 BIOT + 0.005 PAN + 0.005 Pyridoxol + 0.005 Folate + 0.005 Nicotinamide + 0.005 ABEE + 0.005 Riboflavin + 0.005 Thiamin + 0.005 Co2+ + 0.005 Mn2+ + 0.005 Mg + 0.005 Na+ + 0.005 Fe2+ + 0.005 K+ + 0.005 Cl- + 0.005 Acetyl-CoA + 0.0005 CoA + 0.0005 FAD + 0.005 NAD + 0.005 NADH + 0.005 NADP + 0.005 NADPH + 0.005 ATP + 0.005 ADP + 0.5 Phosphate + 0.005 PPi + 0.005 GTP + 0.005 GDP → Cofactor Pool  (cytosol)

35. ATP:N-acetyl-D-glucosamine 1-phosphotransferase (rxn15882_c), EC 2.7.1.162
   N-Acetyl-beta-D-glucosamine + ATP ⇌ 2-acetamido-2-deoxy-1-O-phosphonato-alpha-D-glucopyranose + ADP + H+  (cytosol)
   Genes: mro:MROS_1678

36. dTDPglucose 4-epimerase (rxn32605_c), EC 5.1.3.2
   dTDPglucose ⇌ dTDP-galactose  (cytosol)
   Genes: con:TQ29_09885 or gvg:HMPREF0421_21174

37. tRNA-guanine:queuine tRNA-ribosyltransferase (rxn06485_c), EC 2.4.2.29
   Base Q + tRNA guanine ⇌ tRNA queuine + Guanine  (cytosol)
   Genes: gvh:HMPREF9231_0066

38. Se-Adenosylselenohomocysteine hydrolase (rxn03378_c), EC 3.3.1.1
   Se-Adenosylselenohomocysteine + H2O ⇌ Selenohomocysteine + Adenosine  (cytosol)
   Genes: gvg:HMPREF0421_20382

39. Atp:L-Selenomethione S-Adenosyltransferase (rxn03264_c), EC 2.5.1.6
   Selenomethionine + H2O + ATP ⇌ Se-Adenosylselenomethionine + Phosphate + PPi + H+  (cytosol)
   Genes: gvh:HMPREF9231_0802 or mcu:HMPREF0573_11248

40. 2-dehydro-L-idonate:NADP+ 5-oxidoreductase (rxn15833_c), EC 1.1.1.274
   2-Dehydro-D-galactonate + NADP ⇌ 2,5-diketo-D-gluconate + NADPH + H+  (cytosol)
   Genes: gvg:HMPREF0421_20375

41. Udp-Glucose:1,2-Diacyl-3-O-(Alpha-D-Glucopyranosyl)-Sn-Glycerol (1->2) Glucosyltransferase (rxn06869_c), EC 2.4.1.208
   1,2-Diacyl-3-O-(alpha-D-glucopyranosyl)-sn-glycerol + UDP-glucose ⇌ Glcalpha1->2Glcalpha1->3acyl2Gro + UDP  (cytosol)
   Genes: fma:FMG_0874

42. CTP:tRNA cytidylyltransferase (rxn16221_c), EC 2.7.7.72
   tRNA with a 3' cytidine + CTP ⇌ tRNA with a 3' CC + PPi + H+  (cytosol)
   Genes: chu:CHU_2535

43. ATP:tRNA adenylyltransferase (rxn16223_c), EC 2.7.7.72
   tRNA with a 3' CC + ATP ⇌ tRNA with a 3' CCA end + PPi + H+  (cytosol)
   Genes: chu:CHU_2535

44. Glycodeoxycholate amidohydrolase (rxn03094_c), EC 3.5.1.24
   Glycodeoxycholate + H2O ⇌ Deoxycholate + Glycine  (cytosol)
   Genes: metg:HT051_02635

45. Taurodeoxycholate amidohydrolase (rxn03095_c), EC 3.5.1.24
   Taurodeoxycholate + H2O ⇌ Taurine + Deoxycholate  (cytosol)
   Genes: metg:HT051_02635

46. biotin carboxylase (rxn34708_c), EC 6.3.4.14
   ATP + H2CO3 + Holo-[carboxylase] ⇌ Carboxybiotin-carboxyl-carrier protein + ADP + Phosphate + H+  (cytosol)
   Genes: gvg:HMPREF0421_21230

47. aminopeptidase (pro-gly) (rxn08133_c), EC 3.4.11.2
   L-Prolinylglycine + H2O → Glycine + 2 H+ + L-Proline  (cytosol)

48. Peptidoglycan synthesis (peptidoglycan_rxn)
   Undecaprenyl-diphospho-N-acetylmuramoyl-(N-acetylglucosamine)-L-alanyl-gamma-D-glutamyl-L-lysyl-D-alanyl-D-alanine + Undecaprenyl-diphospho-N-acetylmuramoyl--N-acetylglucosamine-L-ala-D-glu-meso-2-6-diaminopimeloyl-D-ala-D-ala + 4 ATP + H2O → generic peptidoglycan (mass) + Bactoprenyl diphosphate + 0.5 D-Alanine + 4 ADP + 4 Phosphate  (cytosol)

49. UDP-N-acetylmuramoyl-L-alanyl-D-gamma-glutamyl-meso-2,6-diaminopimelate-D-alanine L,D-carboxypeptidase (rxn09359_c)
   UDP-N-acetylmuramoyl-L-alanyl-D-gamma-glutamyl-meso-2,6-diaminopimelate-D-alanine + H2O ⇌ D-Alanine + UDP-N-acetylmuramoyl-L-alanyl-D-gamma-glutamyl-meso-2-6-diaminopimelate  (cytosol)

50. undecaprenyl-diphosphate synthase (rxn30323_c)
   (E,E,E,E,E,E,E,Z,Z) Decaprenyl diphosphate + Isopentenyldiphosphate ⇌ PPi + H+ + Bactoprenyl diphosphate  (cytosol)

51. Gram positive cell wall biosynthesis (GmPos_cellwall)
   0.05 Teichoic acid + 1.5 generic peptidoglycan (mass) → Cell Wall polymer  (cytosol)

52. UDP-N-acetylmuramate:L-alanyl-gamma-D-glutamyl-meso-diaminopimelate-D-alanine ligase (rxn09360_c)
   L-alanine-D-glutamate-meso-2,6-diaminoheptanedioate-D-alanine + ATP + UDP-MurNAc ⇌ UDP-N-acetylmuramoyl-L-alanyl-D-gamma-glutamyl-meso-2,6-diaminopimelate-D-alanine + ADP + Phosphate + H+  (cytosol)

53. Fatty acid oxidation (double bond on odd num. carbon), peroxisomal (rxn09471_c)
   Tetradecenoyl-CoA + 6 H2O + 6 NAD + 5 O2 + 6 CoA ⇌ 6 NADH + 7 Acetyl-CoA + 5 H2O2 + 7 H+  (cytosol)

54. fatty acid oxidation (tetradecansoyl-CoA), peroxisomal (rxn09463_c)
   Lignoceroyl-CoA + 3 H2O + 3 NAD + 3 O2 + 3 CoA ⇌ 3 NADH + 3 Acetyl-CoA + 3 H2O2 + 3 H+ + strcoa  (cytosol)

55. stearoyl-1-acylglycerol-3-phosphate O-acyltransferase (rxn10213_c), EC 2.3.1.51
   H+ + strcoa + 1-octadecanoyl-sn-glycerol 3-phosphate ⇌ 1,2-dioctadecanoyl-sn-glycerol 3-phosphate + CoA  (cytosol)

56. cardiolipin hydrolase (periplasm, n-C18:0) (rxn08224_c)
   cardiolipin tetraoctadecanoyl + H2O ⇌ 1,2-dioctadecanoyl-sn-glycerol 3-phosphate + Phosphatidylglycerol dioctadecanoyl  (cytosol)

57. cardiolipin synthase (periplasmic, n-C18:0) (rxn08231_c)
   2 Phosphatidylglycerol dioctadecanoyl ⇌ cardiolipin tetraoctadecanoyl + Glycerol  (cytosol)

58. Lipid composition (lipid_rxn)
   0.005 Phosphatidylglycerophosphate dihexadecanoyl + 0.005 Phosphatidylglycerophosphate ditetradecanoyl + 0.005 Phosphatidylglycerol dioctadecanoyl + 0.005 Diglucosyl-1,2 dipalmitoylglycerol + 0.005 Diglucosyl-1,2 dimyristoylglycerol + 0.005 Monoglucosyl-1,2 dipalmitoylglycerol + 0.005 Monoglucosyl-1,2 dimyristoylglycerol → Lipid  (cytosol)

59. DNA replication (dna_rxn)
   dATP + 0.5 dCTP + TTP + 0.5 dGTP + 4 ATP + H2O → DNA replication + 4 ADP + 4 Phosphate + PPi  (cytosol)

60. Sodium Pump (rxn18910_c), EC 3.6.3.9, 7.2.2.l
   2 K+ [extracellular] + 3 Na+ [extracellular] + H2O [extracellular] + ATP [cytosol] ⇌ 2 K+ [cytosol] + 3 Na+ [cytosol] + ADP [cytosol] + Phosphate [cytosol] + H+ [cytosol]

61. CDP-Diacylglycerol pyrophostatase (n-C14:0) (rxn08200_c), EC 3.6.1.26
   CDP-1,2-ditetradecanoylglycerol + H2O ⇌ 1,2-ditetradecanoyl-sn-glycerol 3-phosphate + CMP + H+  (cytosol)

62. diacylglycerol kinase (n-C14:0) (rxn08295_c), EC 2.7.1.107
   1,2-Diacyl-sn-glycerol ditetradecanoyl + ATP ⇌ ADP + 1,2-ditetradecanoyl-sn-glycerol 3-phosphate  (cytosol)

63. 1-tetradecanoyl-sn-glycerol 3-phosphate O-acyltransferase (n-C14:0) (rxn08084_c), EC 2.3.1.51
   1-tetradecanoyl-sn-glycerol 3-phosphate + H+ + Myristoyl-ACP ⇌ 1,2-ditetradecanoyl-sn-glycerol 3-phosphate + ACP  (cytosol)

64. glycerol-3-phosphate acyltransferase (C14:0) (rxn08547_c), EC 2.3.1.15
   Glycerol-3-phosphate + Myristoyl-ACP ⇌ 1-tetradecanoyl-sn-glycerol 3-phosphate + ACP  (cytosol)

65. RNA transcription (rna_rxn)
   0.5 CTP + 0.5 UTP + 2 ATP + 0.5 GTP + H2O → RNA transcription + 2 ADP + 2 Phosphate + PPi  (cytosol)

66. palmitoyl-UDP-glucosyltransferase (monoglucosyl) (rxn10280_c)
   1,2-Diacyl-sn-glycerol dihexadecanoyl + UDP-glucose ⇌ Monoglucosyl-1,2 dipalmitoylglycerol + UDP  (cytosol)

67. palmitoyl-UDP-glucosyltransferase (diglucosyl) (rxn10271_c)
   UDP-glucose + Monoglucosyl-1,2 dipalmitoylglycerol ⇌ Diglucosyl-1,2 dipalmitoylglycerol + UDP  (cytosol)

68. Teichoic acid biosynthesis (teichoicacid_rxn)
   N-Acetyl-beta-D-mannosaminyl-1,4-N-acetyl-D- glucosaminyldiphosphoundecaprenol + CDPglycerol → Teichoic acid + CMP  (cytosol)

69. L-Aspartate:ammonia ligase (ADP-forming) (rxn00339_c), EC 6.3.1.4
   ATP + NH3 + L-Aspartate → L-Asparagine + ADP + Phosphate + H+  (cytosol)

70. Protoporphyrinogen oxidase (rxn28460_c), EC 1.3.3.4
   3 O2 + 6 H+ + ProtoporphyrinogenIX ⇌ 6 H2O + Protoporphyrin  (cytosol)

71. protoporphyrinogen oxidase anaerobic (rxn13893_c)
   ProtoporphyrinogenIX ⇌ 6 H+ + Protoporphyrin  (cytosol)

72. R08125 (rxn15721_c), EC 3.5.-.-
   Fructoselysine 6-phosphate + H2O ⇌ L-Lysine + 6-O-phosphonato-alpha-D-glucopyranose  (cytosol)

73. Glucose 6-Phosphate Dehydrogenase (G6P-A) (rxn35355_c), EC 1.1.1.49
   NADP + 6-O-phosphonato-alpha-D-glucopyranose ⇌ NADPH + H+ + 6-phospho-D-glucono-1-5-lactone  (cytosol)
   Genes: gvg:HMPREF0421_21326

74. Decaprenyl diphosphate synthase (rxn39069_c)
   7 Isopentenyldiphosphate + Farnesyldiphosphate ⇌ (E,E,E,E,E,E,E,Z,Z) Decaprenyl diphosphate + 7 PPi + 7 H+  (cytosol)

75. Nicotinate Nucleotide Pyrophosphate Phosphoribosyltransferase Carboxylating (rxn31437_c)
   H+ + 5 PRPP + 3 Quinolinate → 6 PPi + 13 CO + 3 Nicotinate ribonucleotide  (cytosol)

76. UTP:Sedoheptulose 7-phosphate 1-phosphotransferase (rxn01347_c), EC 2.7.1.11
   UTP + Sedoheptulose7-phosphate ⇌ UDP + H+ + Sedoheptulose 1,7-bisphosphate  (cytosol)

77. CDP-Diacylglycerol pyrophostatase (n-C16:0) (rxn08202_c), EC 3.6.1.26
   CDP-1,2-dihexadecanoylglycerol + H2O ⇌ 1,2-dihexadecanoyl-sn-glycerol 3-phosphate + CMP + H+  (cytosol)

78. diacylglycerol kinase (n-C16:0) (rxn34879_c), EC 2.7.1.107
   ATP + 1,2-Diacyl-sn-glycerol dihexadecanoyl ⇌ ADP + 1,2-dihexadecanoyl-sn-glycerol 3-phosphate  (cytosol)

79. palmitoyl-1-acylglycerol-3-phosphate O-acyltransferase (rxn10211_c), EC 2.3.1.51
   1-hexadecanoyl-sn-glycerol 3-phosphate + Palmitoyl-CoA ⇌ CoA + 1,2-dihexadecanoyl-sn-glycerol 3-phosphate  (cytosol)

80. fatty-acid--CoA ligase (n-C24:0), peroxisomal (rxn09446_c)
   ATP + CoA + tetracosanoate → Lignoceroyl-CoA + PPi + AMP + H+  (cytosol)

81. Pyridoxal 5'-Phosphate Synthase (Glutamine Hydrolyzing) (rxn23024_c), EC 4.3.3.6
   NH3 + ribose-5-phosphate + Glyceraldehyde3-phosphate → 4 H2O + Phosphate + Pyridoxal phosphate + H+  (cytosol)

82. (E)-Octaprenyl-Diphosphate:Isopentenyl-Diphosphate Octaprenyltranstransferase (rxn05028_c), EC 2.5.1.-, 2.5.1.84, 2.5.1.85
   Isopentenyldiphosphate + Farnesylfarnesylgeraniol → Solanesyl diphosphate + PPi + H+  (cytosol)

83. OPPSYN-RXN (rxn38904_c), EC 2.5.1.-
   Solanesyl diphosphate + Isopentenyldiphosphate → (2E,6E,10E,14E,18E,22E,26E,30E,34E)-3,7,11,15,19,23,27,31,35,39-decamethyltetraconta-2,6,10,14,18,22,26,30,34,38-decaen-1-yl diphosphate + PPi + H+  (cytosol)

84. undecaprenyl-diphosphate synthase (rxn30322_c)
   Isopentenyldiphosphate + (2E,6E,10E,14E,18E,22E,26E,30E,34E)-3,7,11,15,19,23,27,31,35,39-decamethyltetraconta-2,6,10,14,18,22,26,30,34,38-decaen-1-yl diphosphate → PPi + H+ + Bactoprenyl diphosphate  (cytosol)

85. Phosphatidylglycerol synthase (n-C14:0) (rxn09109_c), EC 2.7.8.5
   Glycerol-3-phosphate + CDP-1,2-ditetradecanoylglycerol ⇌ Phosphatidylglycerophosphate ditetradecanoyl + CMP  (cytosol)

86. acyl carrier protein synthase, mitochondrial (rxn09532_c)
   H2O + CoA → Adenosine 3-5-bisphosphate + 2 H+ + Phosphopantetheine  (cytosol)

87. Glycerol-3-Phosphate: Acyl-Coa Acyltransferase (16:0) (rxn10202_c), EC 2.3.1.15
   H+ + Glycerol-3-phosphate + Palmitoyl-CoA ⇌ CoA + 1-hexadecanoyl-sn-glycerol 3-phosphate  (cytosol)

88. 5',5'''-P-1,P-4-tetraphosphate phosphorylase (rxn12854_c)
   ADP + GTP + H+ ⇌ H2O + Phosphate + AppppA  (cytosol)

89. Phosphatidylglycerol synthase (n-C16:0) (rxn09111_c), EC 2.7.8.5
   Glycerol-3-phosphate + CDP-1,2-dihexadecanoylglycerol ⇌ CMP + Phosphatidylglycerophosphate dihexadecanoyl  (cytosol)

90. myristoyl-UDP-glucosyltransferase (monoglucosyl) (rxn10281_c)
   UDP-glucose + 1,2-Diacyl-sn-glycerol ditetradecanoyl ⇌ UDP + Monoglucosyl-1,2 dimyristoylglycerol  (cytosol)

91. myristoyl-UDP-glucosyltransferase (diglucosyl) (rxn10272_c)
   Monoglucosyl-1,2 dimyristoylglycerol + UDP-glucose ⇌ Diglucosyl-1,2 dimyristoylglycerol + UDP  (cytosol)

92. rxn41598_c, EC 1.18.6.2
   40 H2O + 40 ATP + N2 + 12 Reduced-ferredoxins ⇌ 40 ADP + 40 Phosphate + 2 NH3 + 26 H+ + 3 H2 + 12 Oxidized-ferredoxins  (cytosol)